Starch and sucrose metabolism in Corynebacterium diphtheriae bv. mitis
Subsystem of 1806053.29 (emmamglass/PATHGENN), a genome-scale metabolic model of Corynebacterium diphtheriae bv. mitis. It holds 14 reactions and 17 genes.
The model file names no subsystems; reactions are grouped by the subsystem or pathway that their identifiers have in BiGG, VMH, KEGG or MetaCyc, so a group may be only a fragment of its pathway.
Identifiers like cde:CDHC02_1439 are KEGG genes, often of other species, which seem to stand in for this genome's matching genes.

reaction | equation | compartment | EC | gene rule | PMID
rxn31426_c: 1,4-alpha-D-Glucan:orthophosphate alpha-D-glucosyltransferase | Amylose + Glucose-1-phosphate <-> Starch + Phosphate | cytosol | 2.4.1.1 | cde:CDHC02_1439 or mick:B1A86_00005805 or cde:CDHC02_1596 or cdw:CDPW8_0869 | -
rxn06403_c: D-Glucoside glucohydrolase | D-Glucoside + H2O <-> D-Glucose + ROH | cytosol | 3.2.1.21 | lxy:O159_27230 or mfol:DXT68_14260 | -
rxn33580_c: Cellobiose Glucohydrolase | CELB + H2O <-> 2 beta-D-Glucose | cytosol | 3.2.1.21 | lxy:O159_27230 or mfol:DXT68_14260 | -
rxn01967_c: beta-D-Glucose 1-phosphate 1,6-phosphomutase | beta-D-Glucose 1-phosphate <-> beta-D-Glucose 6-phosphate | cytosol | 5.4.2.6 | lrs:PX52LOC_02318 | -
rxn32595_c: maltose glucohydrolase | Maltose + H2O <-> 2 ALPHA-D-GLUCOSE | cytosol | 3.2.1.20 | dco:SAMEA4475696_1400 or cde:CDHC02_0477 | -
rxn28256_c: R06088 | H2O + Sucrose <-> FRUCTOSE + ALPHA-D-GLUCOSE | cytosol | 3.2.1.20, 3.2.1.26, 3.2.1.48 | dco:SAMEA4475696_1400 or cde:CDHC02_0477 or cdd:CDCE8392_0894 | -
rxn35505_c: Udpglucose:D-Glucose-6-Phosphate 1-Alpha-D-Glucosyltransferase, Nucleus | UDP-glucose + 6-O-phosphonato-alpha-D-glucopyranose <-> UDP + Trehalose 6-phosphate | cytosol | 2.4.1.15 | cdp:CD241_1859 | -
rxn38812_c: R06228 | Trehalose 6-phosphate + H2O <-> TRHL + Phosphate | cytosol | 3.1.3.12 | cdi:DIP1968 | -
rxn15226_c: Maltose alpha-D-glucosylmutase | Maltose <-> TRHL | cytosol | 5.4.99.16 | cdb:CDBH8_0485 | -
rxn38824_c: UDP glucuronic epimerase | UDPglucuronate <-> UDPgalacturonate | cytosol | 5.1.3.6 | deo:CAY53_10930 | -
rxn16792_c: ATP:alpha-maltose 1-phosphotransferase | ATP + Maltose <-> 4-O-alpha-D-glucopyranosyl-1-O-phosphonato-alpha-D-glucopyranose + ADP + H+ | cytosol | 2.7.1.175 | ica:Intca_2401 | -
rxn19776_c: Adenosine Diphosphate Glucose Pyrophosphorylase | ATP + Glucose-1-phosphate -> ADPglucose + PPi | cytosol | 2.7.7.27 | cdw:CDPW8_0956 | -
rxn15604_c: R06212 | Sucrose + Protein N-pros-phosphohistidine <-> 6-Phosphosucrose + Protein histidine | cytosol | 2.7.1.69 | lhi:JP39_08685 | -
rxn30018_c: Beta-Fructofuranosidase | 6-Phosphosucrose + H2O <-> D-glucose-6-phosphate + D-Fructose | cytosol | 3.2.1.26 | cdd:CDCE8392_0894 | -

Genes: cde:CDHC02_1439, mick:B1A86_00005805, cde:CDHC02_1596, cdw:CDPW8_0869, lxy:O159_27230, mfol:DXT68_14260, cdi:DIP1968, lrs:PX52LOC_02318, dco:SAMEA4475696_1400, cde:CDHC02_0477, cdd:CDCE8392_0894, cdp:CD241_1859, deo:CAY53_10930, ica:Intca_2401, cdb:CDBH8_0485, cdw:CDPW8_0956, lhi:JP39_08685